(lab-lla)-(iLLA516).seqplus (SystemsBioinformatics/cbmpy-metadraft-templates): genome-scale metabolic model of an organism or community that the file does not name
File (lab-lla)-(iLLA516).seqplus.xml in the GitHub repository SystemsBioinformatics/cbmpy-metadraft-templates.
Model "M_Lclactis" (Model Exported from COBRA Toolbox) generated with CBMPy (0.7.21.660) on Wed, 17 Oct 2018 17:41:06.

The model has 730 reactions, 648 metabolites and 516 genes. Metabolites by compartment: cytosol 544, extra_organism 104.
The model file names no subsystems; reactions are grouped by the subsystem or pathway that their identifiers have in BiGG, VMH, KEGG or MetaCyc, so a group may be only a fragment of its pathway.

Subsystems (reactions, genes):
- Reactions with no subsystem: 106, 72
- Exchange and demand reactions: 102, 0
- Transport: 68, 75
- Nucleotide Salvage Pathway: 54, 30
- Cofactor and Prosthetic Group Biosynthesis: 41, 41
- Alternate Carbon Metabolism: 37, 36
- Transport, extracellular: 33, 10
- Amino Acid Metabolism: 22, 11
- Purine and Pyrimidine Biosynthesis: 20, 26
- Cell Envelope Biosynthesis: 20, 19
- Tyrosine, Tryptophan, and Phenylalanine Metabolism: 18, 21
- Glycolysis / Gluconeogenesis: 16, 27
- Arginine and proline metabolism: 14, 13
- Methionine Metabolism: 13, 8
- Valine, leucine, and isoleucine metabolism: 12, 9
- Amino acids and related molecules: 11, 12
- Threonine and Lysine Metabolism: 11, 10
- Folate Metabolism: 10, 8
- Pentose phosphate pathway: 9, 11
- Glycerophospholipid metabolism: 7, 4
- Histidine metabolism: 6, 7
- Alanine and Aspartate Metabolism: 6, 7
- Pyruvate metabolism: 6, 8
- Glycine and Serine Metabolism: 5, 7
- Sterol Biosynthesis: 4, 4
- Nucleotides and nucleic acids: 4, 6
- Citric Acid Cycle: 4, 4
- Valine, leucine and isoleucine degradation: 3, 4
- Carbohydrates and related molecules: 3, 3
- Nucleotide Metabolism: 3, 4
- Carbohydrate Metabolism: 3, 4
- Glutamate metabolism: 3, 4
- Central Metabolism: 3, 2
- Membrane Lipid Metabolism: 3, 8
- Butanoate metabolism: 3, 2
- Pyrimidine metabolism: 3, 2
- Cysteine Metabolism: 3, 4
- Peptidoglycan Metabolism: 3, 3
- Thiamine metabolism: 2, 2
- Purine metabolism: 2, 2
- Starch and sucrose metabolism: 2, 3
- Membrane bioenergetics: 2, 6
- Riboflavin metabolism: 2, 2
- Other: 1, 0
- Tryptophan metabolism: 1, 1
- Cplx Carb: 1, 2
- Nicotinate and nicotinamide metabolism: 1, 1
- Cholesterol metabolism: 1, 1
- TCA cycle: 1, 1
- tRNA charging: 1, 1
- PEP-dependent transporter: 1, 2
- Folate biosynthesis: 1, 1
- Glutathione metabolism: 1, 1
- Oxidative Phosphorylation: 1, 2
- Glycogen and sucrose metabolism: 1, 0
- Putative Transporters: 1, 1
- Nitrogen metabolism: 1, 2
- Anaplerotic Reactions: 1, 1
- Biomass and maintenance functions: 1, 0
- Galactose metabolism: 1, 1
- Coenzymes and prosthetic groups: 1, 2
- IMP Biosynthesis: 1, 2
- Vitamins and Cofactor Biosynthesis: 1, 1
- ATP-driven transport: 1, 3
- Ubiquinone and other terpenoid-quinone biosynthesis: 1, 1
- Aromatic Compounds Degradation, Phenylacetyl CoA Catabolom: 1, 1
- Teichoic acid biosynthesis: 1, 1
- Transport of unknown mechanism: 1, 0
- Other function: 1, 1
- Transport, Inner Membrane: 1, 5
- Methionine and cysteine metabolism: 1, 1

Biomass reaction biomass equation LLA specific: 0.119 peptidoglycan + 1e-05 Thiamine diphosphate + 0.0002 Undecaprenyl diphosphate + 1e-05 5 6 7 8 Tetrahydrofolate + 18.15 H2O + 0.004201 Protein for biomass Lactis specific + 0.00329 RNA biosynthesis lactis + 6.1e-05 Phospatidylglycerol Lactis specific + 1.3e-05 1 lysyl phosphatidyl glycerol lactis specific + 9.6e-05 diglucosyl 1 2 diacylglycerol + 0.002 Nicotinamide adenine dinucleotide + 0.000138 Cardiolipin lactis specific + 1.3e-05 monoglucosyl 1 2 diacylglycerol + 0.00074 DNA composition lactis specific + 0.0002 Coenzyme A + 0.0064 Polysaccharide units Lactis specific + 18.15 ATP + 0.00015 Lipoteichoic acid n16 with 0 38 ala and 062 gal => 18.15 ADP + 18.15 Phosphate + 18.15 H